Folate biosynthesis in Staphylococcus epidermidis
Subsystem of 1282.4634 (emmamglass/Bacterial_Pathogens_GENRE_Database), a genome-scale metabolic model of Staphylococcus epidermidis. It holds 19 reactions and 16 genes.
The model file names no subsystems; reactions are grouped by the subsystem or pathway that their identifiers have in BiGG, VMH, KEGG or MetaCyc, so a group may be only a fragment of its pathway.
Gene identifiers with a prefix, such as ser:SERP0373, appear to be sequence matches in KEGG and can belong to other species.

reaction | equation | compartment | EC | gene rule | PMID
rxn16824_c: 7-carboxy-7-carbaguanine:ammonia ligase (ADP-forming) | 2-amino-4-oxo-4,7-dihydro-3H-pyrrolo[2,3-d]pyrimidine-5-carboxylate + ATP + NH3 → 7-Cyano-7-deazaguanine + H2O + ADP + Phosphate + H+ | cytosol | 6.3.4.20 | ser:SERP0373 | -
rxn07436_c: 7-Aminomethyl-7-Carbaguanine:Nadp+ Oxidoreductase | 2 NADP + Base Q ⇌ 7-Cyano-7-deazaguanine + 2 NADPH + 3 H+ | cytosol | 1.7.1.13 | llo:LLO_0515 or ser:SERP0394 | -
rxn00302_c: Gtp 8,9-Hydrolase | H2O + GTP → Formamidopyrimidine nucleoside triphosphate + H+ | cytosol | 3.5.4.16 | sep:SE0337 or gsa:FOC50_08435 | -
rxn03419_c: Formamidopyrimidine Nucleoside Triphosphate Amidohydrolase | H2O + Formamidopyrimidine nucleoside triphosphate ⇌ 2,5-Diaminopyrimidine nucleoside triphosphate + Formate + H+ | cytosol | 3.5.4.16 | sep:SE0337 or gsa:FOC50_08435 | -
rxn03421_c: 2,5-Diaminopyrimidine Nucleoside Triphosphate Mutase | 2,5-Diaminopyrimidine nucleoside triphosphate ⇌ 2,5-Diamino-6-(5'-triphosphoryl-3',4'-trihydroxy-2'-oxopentyl)- amino-4-oxopyrimidine | cytosol | 3.5.4.16 | sep:SE0337 or gsa:FOC50_08435 | -
rxn03174_c: 2-Amino-4-Hydroxy-6-(Erythro-1,2,3-Trihydroxypropyl) Dihydropteridine Triphosphate Hydrolase | 2,5-Diamino-6-(5'-triphosphoryl-3',4'-trihydroxy-2'-oxopentyl)- amino-4-oxopyrimidine → H2O + 7,8-Dihydroneopterin 3'-triphosphate | cytosol | 3.5.4.16 | sep:SE0337 or gsa:FOC50_08435 | -
rxn02986_c: 2-Amino-4-Hydroxy-6-(Erythro-1,2,3-Trihydroxypropyl) Dihydropteridine Triphosphate Lyase | 7,8-Dihydroneopterin 3'-triphosphate ⇌ Triphosphate + 6-Pyruvoyltetrahydropterin | cytosol | 4.2.3.12 | ser:SERP0372 | -
rxn16806_c: 7,8-Dihydroneopterin 3'-Triphosphate Acetaldehyde-Lyase (6-Carboxy-5,6,7,8-Tetrahydropterin And Triphosphate-Forming) | H2O + 7,8-Dihydroneopterin 3'-triphosphate ⇌ 2-amino-4-oxo-3,4,5,6,7,8-hexahydropteridine-6-carboxylate + Acetaldehyde + H+ + Triphosphate | cytosol | 4.1.2.50 | ser:SERP0372 | -
rxn03167_c: 2-Amino-4-Hydroxy-6-(Erythro-1,2,3-Trihydroxypropyl) Dihydropteridine Triphosphate Phosphohydrolase (Alkaline Optimum) | 3 H2O + 7,8-Dihydroneopterin 3'-triphosphate → 3 Phosphate + 2 H+ + Dihydroneopterin | cytosol | 3.1.3.1 | ser:SERP2208 or llm:llmg_1854 | -
rxn30368_c: Dihydroneopterin Aldolase | Dihydroneopterin ⇌ Glycolaldehyde + 6-hydroxymethyl dihydropterin | cytosol | 4.1.2.25 | ser:SERP0154 | -
rxn30396_c: 2-amino-4-hydroxy-6-hydroxymethyldihydropteridine diphosphokinase | ATP + 6-hydroxymethyl dihydropterin ⇌ 2-Amino-4-hydroxy-6-hydroxymethyl-7-8-dihydropteridinediphosphate + AMP + 2 H+ | cytosol | 2.7.6.3 | ser:SERP0155 | -
rxn30380_c: (2-amino-4-hydroxy-7,8-dihydropteridin-6-yl)methyl-diphosphate:4-aminobenzoate 2-amino-4-hydroxydihydropteridine-6-methenyltransferase | ABEE + 2-Amino-4-hydroxy-6-hydroxymethyl-7-8-dihydropteridinediphosphate → PPi + Dihydropteroate | cytosol | 2.5.1.15 | ser:SERP0153 | -
rxn19488_c: 7,8-dihydrofolate synthetase | Dihydropteroate + ATP + L-Glutamate → ADP + Phosphate + H+ + Dihydrofolate | cytosol | 6.3.2.12, 6.3.2.17 | ser:SERP1227 | -
rxn30369_c: 2-Amino-4-hydroxy-6-hydroxymethyl-7,8-dihydropteridine:4- | ABEE + 6-hydroxymethyl dihydropterin ⇌ H2O + Dihydropteroate | cytosol | 2.5.1.15 | ser:SERP0153 | -
rxn20499_c: Aminodeoxychorismate Synthase | L-Glutamine + Chorismate ⇌ ADC + L-Glutamate | cytosol | 2.6.1.85 | ser:SERP0374 or sep:SE0489 | -
rxn30129_c: Folylpolyglutamate synthase | ATP + L-Glutamate + Tetrahydrofolate ⇌ THF-L-glutamate + ADP + Phosphate + H+ | cytosol | 6.3.2.17 | ser:SERP1227 | -
rxn15454_c: Tetrahydrofolyl-[Glu](n):L-glutamate gamma-ligase (ADP-forming) | ATP + L-Glutamate ⇌ ADP + Phosphate + THF-L-glutamate | cytosol | 6.3.2.17 | ser:SERP1227 | -
rxn19071_c: Aminodeoxychorismate Lyase | ADC → Pyruvate + H+ + ABEE | cytosol | 4.1.3.38 | sep:SE0490 | -
rxn24829_c: Molybdenum Cofactor Biosynthesis Protein 1 | H2O + GTP → 8-amino-2,12,12-trihydroxy-4,4a,5a,6,9,10,11,11a,12,12a-decahydro-[1,3,2]dioxaphosphinino[4',5':5,6]pyrano[3,2-g]pteridine 2-oxide + PPi + H+ | cytosol | 4.1.99.18 | ser:SERP1850 | -